1817405.5 (emmamglass/ProbioticsAndWomensHealth): Purine metabolism
Organism: Abyssicoccus albus
72 reactions and 71 genes.
The model file names no subsystems; reactions are grouped by the subsystem or pathway that their identifiers have in BiGG, VMH, KEGG or MetaCyc, so a group may be only a fragment of its pathway.
The model names genes by KEGG entries, such as aaxa:NCTC10138_00241. These are probably homologs, not this organism's own genes.

- H2O + ATP => ADP + Phosphate + H+ in the cytosol. 3.6.4.9-RXN (EC 3.6.1.15, 3.6.1.3, 3.6.1.5), encoded by aaxa:NCTC10138_00241 or sbac:BVH56_06790 or sbac:BVH56_08305 or cfm:BJL90_02685 or chry:CEY12_02335 or mvc:MSVAZ_2475 or tto:Thethe_00726 or ccb:Clocel_1523 or gps:C427_1952 or haxi:HAALTHF_07010n.
- PPi + APS => Sulfate + ATP in the cytosol. Sulfate Adenylyltransferase (EC 2.7.7.4), encoded by gur:Gura_3828 or azl:AZL_009320 or rpe:RPE_1761 or aeh:Mlg_1260 or pmob:HG718_01310 or bvl:BF3285c1_0489.
- ATP + APS <=> ADP + 3-phosphoadenylylsulfate + H+ in the cytosol. Adenylylsulfate Kinase (EC 2.7.1.25), encoded by gur:Gura_3828 or azl:AZL_009320 or rpe:RPE_1761 or pmob:HG718_01310 or bvl:BF3285c1_0489.
- GDP + Phosphoenolpyruvate + H+ <=> Pyruvate + GTP in the cytosol. GTP:pyruvate 2-O-phosphotransferase (EC 2.7.1.40), encoded by sbac:BVH56_05865.
- dGDP + Phosphoenolpyruvate + H+ <=> dGTP + Pyruvate in the cytosol. dATP:pyruvate O2-phosphotransferase (EC 2.7.1.40), encoded by sbac:BVH56_05865.
- dADP + Phosphoenolpyruvate + H+ <=> dATP + Pyruvate in the cytosol. dATP:pyruvate 2-O-phosphotransferase (EC 2.7.1.40), encoded by sbac:BVH56_05865.
- ATP + dADP <=> ADP + dATP in the cytosol. Dadp Phosphotransferase (EC 2.7.4.6), encoded by sbac:BVH56_04075.
- ATP + dGDP <=> ADP + dGTP in the cytosol. Dgdp Phosphotransferase (EC 2.7.4.6), encoded by sbac:BVH56_04075.
- H2O + dGTP => PPi + 2 H+ + dGMP in the cytosol. 2'-Deoxyguanosine 5'-triphosphate diphosphohydrolase (EC 3.6.1.-, 3.6.1.19), encoded by ttj:TTHA1946 or sbac:BVH56_05695 or ntr:B0W44_04475.
- dGMP + H2O => Deoxyguanosine + Phosphate in the cytosol. 2'-Deoxyguanosine 5'-monophosphate phosphohydrolase (EC 3.1.3.5), encoded by macr:BHM04_06755 or bana:BARAN1_0251 or fsa:C5Q98_00870 or asan:AWM72_03730 or muc:MuYL_1151 or vig:BKP57_13970 or sbac:BVH56_07405.
- ATP + H+ + dGMP <=> ADP + dGDP in the cytosol. Dgmp Phosphotransferase (EC 2.7.4.12, 2.7.4.8), encoded by sbac:BVH56_05195.
- GDP + trdrd <=> H2O + dGDP + trdox in the cytosol. 2'-Deoxyguanosine 5'-diphosphate:oxidized-thioredoxin (EC 1.17.4.1), encoded by jpo:G7058_09485 or sbac:BVH56_07275 or sbac:BVH56_07270.
- ADP + trdrd <=> H2O + dADP + trdox in the cytosol. 2'-Deoxyadenosine 5'-diphosphate:oxidized-thioredoxin (EC 1.17.4.1), encoded by jpo:G7058_09485 or sbac:BVH56_07275 or sbac:BVH56_07270.
- ATP + H+ + dAMP <=> ADP + dADP in the cytosol. Atp:Damp Phosphotransferase (EC 2.7.4.11, 2.7.4.3), encoded by sbac:BVH56_00670.
- Guanine + PRPP => PPi + H+ + GMP in the cytosol. Diphosphate 5-Phospho-Alpha-D-Ribosyltransferase (EC 2.4.2.22, 2.4.2.7, 2.4.2.8), encoded by sbac:BVH56_03245 or syf:Synpcc7942_2454 or llc:LACR_1265 or sbac:BVH56_08440.
- H2O + GMP <=> Guanosine + Phosphate in the cytosol. 5'-AMP nucleotidase (EC 3.1.3.5), encoded by macr:BHM04_06755 or bana:BARAN1_0251 or asan:AWM72_03730 or muc:MuYL_1151 or vig:BKP57_13970 or sbac:BVH56_07405.
- ATP + H+ + GMP <=> ADP + GDP in the cytosol. Guanylate Kinase (EC 2.7.4.8), encoded by sbac:BVH56_05195.
- 5-Amino-4-imidazolecarboxyamide + PRPP => AICAR + PPi + H+ in the cytosol. 1-(5'-Phosphoribosyl)-5-Amino-4-Imidazolecarboxamide:Pyrophosphate Phosphoribosyltransferase (EC 2.4.2.7), encoded by sbac:BVH56_03245 or syf:Synpcc7942_2454.
- 10-Formyltetrahydrofolate + AICAR <=> FAICAR + Tetrahydrofolate in the cytosol. 10-Formyltetrahydrofolate:5'-phosphoribosyl-5-amino-4- (EC 2.1.2.3), encoded by sbac:BVH56_02810.
- 10-Formyltetrahydrofolate + GAR <=> H+ + Tetrahydrofolate + N-Formyl-GAR in the cytosol. Phosphoribosylglycinamide Formyltransferase (EC 2.1.2.2), encoded by sbac:BVH56_02805.
- N-Formyl-GAR + H2O + ATP + L-Glutamine => ADP + Phosphate + L-Glutamate + H+ + 5'-Phosphoribosylformylglycinamidine in the cytosol. Phosphoribosylformylglycinamidine Synthase (EC 6.3.5.3), encoded by taci:TDSAC_1210.
- 5'-Phosphoribosylformylglycinamidine + ATP <=> AIR + ADP + Phosphate + H+ in the cytosol. Phosphoribosylformylglycinamidine Cyclo-Ligase (EC 6.3.3.1), encoded by clt:CM240_2724 or sbac:BVH56_02800.
- ATP + H2CO3 + AIR => 5-phosphoribosyl-5-carboxyaminoimidazole + ADP + Phosphate + 2 H+ in the cytosol. 5-Amino-1-(5-Phospho-D-Ribosyl)Imidazole:Carbon-Dioxide Ligase (Adp-Forming) (EC 6.3.4.18), encoded by sbac:BVH56_02770.
- FAICAR => H2O + IMP in the cytosol. IMP 1,2-hydrolase (decyclizing) (EC 2.1.2.3, 3.5.4.10), encoded by sbac:BVH56_02810.
- IMP + H2O + NAD <=> XMP + NADH + H+ in the cytosol. IMP dehydrogenase (EC 1.1.1.205), encoded by cau:Caur_0616 or sbac:BVH56_08795.
- ATP + NH3 + XMP => GMP + PPi + AMP + 3 H+ in the cytosol. Gmp Synthetase (EC 6.3.4.1, 6.3.5.2), encoded by lsz:JCM16776_0247 or sbac:BVH56_08790.
- H2O + ATP + L-Glutamine + XMP => PPi + AMP + L-Glutamate + 3 H+ + GMP in the cytosol. GMP synthase (EC 6.3.5.2), encoded by lsz:JCM16776_0247 or sbac:BVH56_08790.
- H2O + XMP => Xanthosine + Phosphate in the cytosol. Xanthosine 5'-Phosphate Phosphohydrolase (EC 3.1.3.5), encoded by macr:BHM04_06755 or bana:BARAN1_0251 or asan:AWM72_03730 or muc:MuYL_1151 or vig:BKP57_13970 or sbac:BVH56_07405.
- H2O + IMP <=> Inosine + Phosphate in the cytosol. 5'-AMP nucleotidase (EC 3.1.3.5, 3.1.3.99), encoded by macr:BHM04_06755 or bana:BARAN1_0251 or asan:AWM72_03730 or muc:MuYL_1151 or vig:BKP57_13970 or sbac:BVH56_07405.
- GTP + L-Aspartate + IMP => Adenylosuccinate + Phosphate + GDP + 2 H+ in the cytosol. ADENYLOSUCCINATE-SYNTHASE-RXN (EC 6.3.4.4), encoded by sbac:BVH56_08940.
- Adenylosuccinate <=> AMP + Fumarate in the cytosol. 6-N-(1,2-dicarboxyethyl)AMP AMP-lyase (EC 4.3.2.2), encoded by sbac:BVH56_02005.
- SAICAR <=> Fumarate + AICAR in the cytosol. 6-N-(1,2-Dicarboxyethyl)Amp Amp-Lyase (EC 4.3.2.2), encoded by sbac:BVH56_02005.
- ATP => PPi + H+ + cAMP in the cytosol. Adenylate Cyclase, Nucleus (EC 4.6.1.1), encoded by lfs:HFV01_24045 or ter:Tery_3412 or arp:NIES39_E02730 or len:LEP3755_10520 or aba:Acid345_2395 or beba:BWI17_07395.
- cAMP + H2O => AMP + H+ in the cytosol. Adenosine 3',5'-Phosphate 5'-Nucleotidohydrolase, Nucleus (EC 3.1.4.17, 3.1.4.53), encoded by ccoh:SAMEA4530647_0482.
- GTP => cGMP + PPi + H+ in the cytosol. Guanylate Cyclase, Nucleus (EC 4.6.1.1, 4.6.1.2), encoded by lfs:HFV01_24045 or ter:Tery_3412 or arp:NIES39_E02730 or len:LEP3755_10520 or aba:Acid345_2395 or beba:BWI17_07395.
- H2O + AMP => Adenosine + Phosphate in the cytosol. 5'-Nucleotidase (EC 3.1.3.5), encoded by macr:BHM04_06755 or bana:BARAN1_0251 or asan:AWM72_03730 or muc:MuYL_1151 or vig:BKP57_13970 or sbac:BVH56_07405.
- Phosphate + Adenosine <=> Adenine + Ribose 1-phosphate in the cytosol. Purine Nucleoside Phosphorylase (EC 2.4.2.1), encoded by sbac:BVH56_04355.
- PRPP + Adenine => PPi + AMP + H+ in the cytosol. ADENPRIBOSYLTRAN-RXN (EC 2.4.2.7, 2.4.2.8), encoded by sbac:BVH56_03245 or syf:Synpcc7942_2454 or sbac:BVH56_08440.
- Adenine + deoxyribose-1-phosphate => Phosphate + Deoxyadenosine in the cytosol. Deoxyadenosine:orthophosphate ribosyltransferase (EC 2.4.2.1), encoded by sbac:BVH56_04355.
- ATP + Deoxyadenosine <=> ADP + H+ + dAMP in the cytosol. ATP:deoxyadenosine 5'-phosphotransferase (EC 2.7.1.76), encoded by sbac:BVH56_07840.
- dAMP + H2O => Deoxyadenosine + Phosphate in the cytosol. 2'-Deoxyadenosine 5'-monophosphate phosphohydrolase (EC 3.1.3.5), encoded by macr:BHM04_06755 or bana:BARAN1_0251 or fsa:C5Q98_00870 or asan:AWM72_03730 or muc:MuYL_1151 or vig:BKP57_13970 or sbac:BVH56_07405.
- HYXN + Ribose 1-phosphate => Phosphate + Inosine in the cytosol. Inosine:Phosphate Alpha-D-Ribosyltransferase (EC 2.4.2.1, 2.4.2.15), encoded by sbac:BVH56_04355.
- XAN + Ribose 1-phosphate => Phosphate + Xanthosine in the cytosol. Xanthosine:Orthophosphate Ribosyltransferase (EC 2.4.2.-, 2.4.2.1), encoded by sbac:BVH56_04355.
- Guanine + Ribose 1-phosphate => Phosphate + Guanosine in the cytosol. Purine Nucleoside Phosphorylase (EC 2.4.2.1, 2.4.2.15), encoded by sbac:BVH56_04355.
- ATP + Adenosine => ADP + AMP + H+ in the cytosol. ADENOSINE-KINASE-RXN (EC 2.7.1.20, 2.7.1.74), encoded by sbac:BVH56_07840.
- 5'-Phosphoribosyl-4-carboxy-5-aminoimidazole => 5-phosphoribosyl-5-carboxyaminoimidazole + H+ in the cytosol. 5-carboxyamino-1-(5-phospho-D-ribosyl)imidazole carboxymutase (EC 5.4.99.18), encoded by sbac:BVH56_02765.
- 2',3'-Cyclic GMP + H2O <=> Gp + H+ in the cytosol. 2',3'-Cyclic GMP 3'-nucleotidohydrolase (EC 3.1.4.16), encoded by asan:AWM72_03730 or scoh:BZ166_00725 or vig:BKP57_13970 or sbac:BVH56_07405 or sbac:BVH56_02070.
- H2O + Gp => Phosphate + Guanosine in the cytosol. 3'-nucleotidase (GMP) (EC 3.1.3.6), encoded by asan:AWM72_03730 or scoh:BZ166_00725 or vig:BKP57_13970 or sbac:BVH56_07405 or sbac:BVH56_02070.
- 2',3'-Cyclic AMP + H2O <=> 3'-AMP + H+ in the cytosol. 2',3'-Cyclic AMP 3'-nucleotidohydrolase (EC 3.1.4.16), encoded by asan:AWM72_03730 or scoh:BZ166_00725 or vig:BKP57_13970 or sbac:BVH56_07405 or sbac:BVH56_02070.
- H2O + 3'-AMP => Phosphate + Adenosine in the cytosol. 3'-Adenosine monophosphate phosphohydrolase (EC 3.1.3.6), encoded by asan:AWM72_03730 or scoh:BZ166_00725 or vig:BKP57_13970 or sbac:BVH56_07405 or sbac:BVH56_02070.
- H2O + L-Glutamine + PRPP => PPi + L-Glutamate + H+ + 5-Phosphoribosylamine in the cytosol. Glutamine Ribosylpyrophosphate 5-Phosphate Amidotransferase (EC 2.4.2.14), encoded by sbac:BVH56_02795.
- 5-Phosphoribosylamine + ATP + Glycine => GAR + ADP + Phosphate + H+ in the cytosol. Phosphoribosylglycinamide Synthetase (EC 6.3.4.13), encoded by sbac:BVH56_02815.
- ATP + IDP <=> ADP + ITP in the cytosol. ATP:IDP phosphotransferase (EC 2.7.4.6), encoded by sbac:BVH56_04075.
- H2O + ITP => PPi + 2 H+ + IMP in the cytosol. Inosine 5'-triphosphate pyrophosphohydrolase (EC 3.6.1.-, 3.6.1.19, 3.6.1.8), encoded by ttj:TTHA1946 or sbac:BVH56_05695 or ntr:B0W44_04475.
- =>. ATP:ADP phosphatransferase, encoded by sbac:BVH56_04075. Closed in the default model.
- ATP + GDP <=> ADP + GTP in the cytosol. Gdp Phosphotransferase (EC 2.7.4.6), encoded by sbac:BVH56_04075.
- dIDP + ATP <=> dITP + ADP in the cytosol. Atp:Didp Phosphotransferase (EC 2.7.4.6), encoded by sbac:BVH56_04075.
- H2O + dITP => dIMP + PPi + 2 H+ in the cytosol. 2'-Deoxyinosine-5'-triphosphate pyrophosphohydrolase (EC 3.6.1.-, 3.6.1.19), encoded by ttj:TTHA1946 or sbac:BVH56_05695 or ntr:B0W44_04475.
- ATP + GTP <=> AMP + 2 H+ + Guanosine 5'-triphosphate,3'-diphosphate in the cytosol. Gtp Diphosphokinase (EC 2.7.6.5), encoded by sbac:BVH56_03250 or sbac:BVH56_06395.
- Guanosine 5'-triphosphate,3'-diphosphate + H2O => Guanosine 3',5'-bis(diphosphate) + Phosphate + H+ in the cytosol. Guanosine-5'-Triphosphate,3'-Diphosphate Pyrophosphatase (EC 3.6.1.11, 3.6.1.40), encoded by sbac:BVH56_02380 or tav:G4V39_10830.
- H2O + Guanosine 3',5'-bis(diphosphate) => PPi + GDP in the cytosol. Guanosine-3',5'-bis(diphosphate) 3'-pyrophosphohydrolase (EC 3.1.7.2), encoded by sbac:BVH56_03250.
- XTP + H2O => PPi + 2 H+ + XMP in the cytosol. XTP pyrophosphohydrolase (EC 3.6.1.-, 3.6.1.19, 3.6.1.66), encoded by ttj:TTHA1946 or sbac:BVH56_05695 or ntr:B0W44_04475.
- H2O + GTP => PPi + 2 H+ + GMP in the cytosol. GTP diphosphohydrolase (diphosphate-forming) (EC 3.6.1.19, 3.6.1.8), encoded by ttj:TTHA1946 or sbac:BVH56_05695 or ntr:B0W44_04475.
- ATP + APS => AppppA + Sulfate + H+ in the cytosol. APS:ATP adenylyltransferase (EC 2.7.7.53), encoded by cef:CE0265.
- ATP + ADP => Phosphate + H+ + AppppA in the cytosol. ADP:ATP adenylyltransferase (EC 2.7.7.53), encoded by cef:CE0265.
- Guanine + deoxyribose-1-phosphate => Phosphate + Deoxyguanosine in the cytosol. Deoxyguanosine:orthophosphate ribosyltransferase (EC 2.4.2.1, 2.4.2.4), encoded by sbac:BVH56_04355.
- HYXN + deoxyribose-1-phosphate => Deoxyinosine + Phosphate in the cytosol. Deoxyinosine:orthophosphate ribosyltransferase (EC 2.4.2.1, 2.4.2.4), encoded by sbac:BVH56_04355.
- PRPP + XAN => PPi + H+ + XMP in the cytosol. Xmp:Pyrophosphate Phosphoribosyltransferase (EC 2.4.2.22, 2.4.2.8), encoded by llc:LACR_1265 or sbac:BVH56_08440.
- ADPribose + H2O => AMP + 2 H+ + ribose-5-phosphate in the cytosol. Adp-Ribose Pyrophosphatase (EC 3.6.1.-, 3.6.1.13, 3.6.1.21), encoded by sbac:BVH56_03935 or nfn:NFRAN_1005.
- ATP + AMP + H+ <=> 2 ADP in the cytosol. Adenylokinase (EC 2.7.4.3), encoded by sbac:BVH56_00670.
- PRPP + HYXN => PPi + H+ + IMP in the cytosol. Hypoxanthine Phosphoribosyltransferase (EC 2.4.2.8), encoded by sbac:BVH56_08440.
- ATP + L-Aspartate + 5'-Phosphoribosyl-4-carboxy-5-aminoimidazole => ADP + Phosphate + 2 H+ + SAICAR in the cytosol. Phosphoribosylaminoimidazole-Succinocarboxamide Synthetase (EC 6.3.2.6), encoded by sbac:BVH56_02775.

Genes: aaxa:NCTC10138_00241, sbac:BVH56_06790, sbac:BVH56_08305, cfm:BJL90_02685, chry:CEY12_02335, mvc:MSVAZ_2475, tto:Thethe_00726, ccb:Clocel_1523, gps:C427_1952, haxi:HAALTHF_07010n, gur:Gura_3828, azl:AZL_009320, rpe:RPE_1761, aeh:Mlg_1260, pmob:HG718_01310, bvl:BF3285c1_0489, cau:Caur_0616, sbac:BVH56_08795, sbac:BVH56_02815, ccoh:SAMEA4530647_0482, clt:CM240_2724, sbac:BVH56_02800, sbac:BVH56_05865, lsz:JCM16776_0247, sbac:BVH56_08790, sbac:BVH56_03245, syf:Synpcc7942_2454, sbac:BVH56_08440, llc:LACR_1265, lfs:HFV01_24045, ter:Tery_3412, arp:NIES39_E02730, len:LEP3755_10520, aba:Acid345_2395, beba:BWI17_07395, macr:BHM04_06755, bana:BARAN1_0251, asan:AWM72_03730, muc:MuYL_1151, vig:BKP57_13970, sbac:BVH56_07405, fsa:C5Q98_00870, sbac:BVH56_02810, sbac:BVH56_02765, scoh:BZ166_00725, sbac:BVH56_02070, sbac:BVH56_08940, taci:TDSAC_1210, jpo:G7058_09485, sbac:BVH56_07275, sbac:BVH56_07270, sbac:BVH56_02795, sbac:BVH56_02770, sbac:BVH56_02805, sbac:BVH56_04075, sbac:BVH56_02380, tav:G4V39_10830, sbac:BVH56_03250, sbac:BVH56_06395, ttj:TTHA1946, sbac:BVH56_05695, ntr:B0W44_04475, cef:CE0265, sbac:BVH56_04355, sbac:BVH56_03935, nfn:NFRAN_1005, sbac:BVH56_07840, sbac:BVH56_05195, sbac:BVH56_00670, sbac:BVH56_02005, sbac:BVH56_02775